Valine, leucine, and isoleucine metabolism in Lactobacillus crispatus MV 1A US
Subsystem of AGORA2 Lactobacillus crispatus MV 1A US, a genome-scale metabolic model of Lactobacillus crispatus MV 1A US, version 2.01. It holds 5 reactions and 2 genes.
Reactions are grouped by the subsystem they have in other AGORA2 strains.

- 2-Oxoglutarate + L-isoleucine ⇌ 3-methyl-2-oxopentanoate + L-glutamate in the cytoplasm. Isoleucine Transaminase (EC 2.6.1.42), no gene assigned.
- 3-methyl-2-oxopentanoate + CoA + NAD+ → 2-methylbutanoyl-CoA(4-) + CO2 + NADH in the cytoplasm. 2-oxoisovalerate dehydrogenase (acylating; 3-methyl-2-oxopentanoate) (EC 1.2.1.25), no gene assigned.
- H2O + L-leucine + NAD+ ⇌ 4-methyl-2-oxopentanoate + H+ + NADH + Ammonium in the cytoplasm. L-leucine:NAD+ oxidoreductase(deaminating) (EC 1.4.1.9), no gene assigned.
- 4-methyl-2-oxopentanoate + CoA + NAD+ ⇌ CO2 + Isovaleryl-CoA + NADH in the cytoplasm. 2-oxoisovalerate dehydrogenase (acylating; 4-methyl-2-oxopentaoate) (EC 1.2.1.25), no gene assigned.
- 2-methylacetoacetyl-CoA(4-) + CoA → Acetyl-CoA + Propanoyl-CoA in the cytoplasm. 2-Methylacetyl-CoA thiolase (EC 2.3.1.16), encoded by WP_035458980.1 or HMPREF0507_RS01970.